One subsystem of KBase model GCF_000024345.1, a genome-scale metabolic model of Kribbella flavida DSM 17836: 11 reactions and 17 genes.
The model file names no subsystems; reactions are grouped by the subsystem or pathway that their identifiers have in BiGG, VMH, KEGG or MetaCyc, so a group may be only a fragment of its pathway.

1. nitrite transport in via proton symport, reversible
   H+ [extracellular space] + Nitrite [extracellular space] <=> H+ [cytosol] + Nitrite [cytosol]
   Genes: KFLA_RS06965

2. Cadmium-translocating P-type ATPase, EC 3.6.3.3, 3.6.3.46, 3.A.3.-.-
   H2O [cytosol] + ATP [cytosol] + Cd2+ [cytosol] => ADP [cytosol] + Phosphate [cytosol] + H+ [cytosol] + Cd2+ [extracellular space]
   Genes: KFLA_RS05205

3. FMNH2-dependent monooxygenase (sulfoacetate)
   O2 + FMNH2 + Sulfoacetate => H2O + Glyoxalate + FMN + H+ + Sulfite  (cytosol)
   Genes: KFLA_RS13165

4. phosphate-transporting ATPase, EC 3.6.3.27, 3.A.1.7.-, 7.3.2.1
   H2O [cytosol] + ATP [cytosol] + Phosphate [extracellular space] <=> ADP [cytosol] + 2 Phosphate [cytosol] + H+ [cytosol]
   Genes: KFLA_RS04725 and KFLA_RS04735 and KFLA_RS04730 and KFLA_RS04740

5. zinc transport via ABC system, EC 3.A.1.15.-, 7.2.2.s
   H2O [cytosol] + ATP [cytosol] + Zn2+ [extracellular space] => ADP [cytosol] + Phosphate [cytosol] + Zn2+ [cytosol] + H+ [cytosol]
   Genes: KFLA_RS12160 and KFLA_RS20240 and KFLA_RS09940 and KFLA_RS12170 and KFLA_RS20250 and KFLA_RS09930 and KFLA_RS12165

6. K(+)-importing ATPase, EC 3.6.3.10, 3.6.3.12, 7.2.2.d
   H2O [cytosol] + ATP [cytosol] + K+ [extracellular space] => ADP [cytosol] + Phosphate [cytosol] + H+ [cytosol] + K+ [cytosol]
   Genes: KFLA_RS33760 or KFLA_RS33765 or KFLA_RS33755

7. FMN-dependent monooxygenase (taurine), EC 1.14.14.5
   O2 + Taurine + FMNH2 => H2O + FMN + H+ + Sulfite + Aminoacetaldehyde  (cytosol)
   Genes: KFLA_RS13165

8. ATP phosphohydrolase (ferric-ion-transporting), EC 3.6.3.30, 7.2.2.e
   H2O [cytosol] + ATP [cytosol] + fe3 [extracellular space] => ADP [cytosol] + Phosphate [cytosol] + H+ [cytosol] + fe3 [cytosol]

9. Mercury (Hg+2) ABC transporter
   H2O [cytosol] + ATP [cytosol] + Hg2+ [cytosol] => ADP [cytosol] + Phosphate [cytosol] + H+ [cytosol] + Hg2+ [extracellular space]
   Genes: KFLA_RS05205

10. FMNH2-dependent monooxygenase (ethanesulfonate)
   O2 + FMNH2 + ethanesulfonate => H2O + FMN + H+ + Acetaldehyde + Sulfite  (cytosol)
   Genes: KFLA_RS13165

11. FMNH2-dependent monooxygenase, EC 1.14.14.5
   O2 + FMNH2 + Isethionate => H2O + FMN + H+ + Sulfite + Glycolaldehyde  (cytosol)
   Genes: KFLA_RS13165

Genes: KFLA_RS06965, KFLA_RS05205, KFLA_RS13165, KFLA_RS04725, KFLA_RS04735, KFLA_RS04730, KFLA_RS04740, KFLA_RS12160, KFLA_RS20240, KFLA_RS09940, KFLA_RS12170, KFLA_RS20250, KFLA_RS09930, KFLA_RS12165, KFLA_RS33760, KFLA_RS33765, KFLA_RS33755

Subsystem: Inorganic Ion Transport and Metabolism